Phosphatidylethanolamine Biosynthesis PE(24:0/22:5(4Z,7Z,10Z,13Z,16Z)) (SMP0150910, PW152579)

Organism: Bos taurus
Category: Metabolite Pathway / Metabolic
Propagated by homology from SMP0015862

Description:
Phosphatidylethanolamines (PE) are a class of phospholipids that incorporate a phosphoric acid headgroup into a diacylglycerol backbone. They are the second most abundant phospholipid in eukaryotic cell membranes, and contrary to phosphatidylcholine, it is concentrated with phosphatidylserine in the cell membrane's inner leaflet. In Homo sapiens, there exist two phosphatidylethanolamine biosynthesis pathways. In the visualization, all enzymes that are dark green in colour are membrane-localized. The first pathway synthesizes phosphatidylethanolamine from ethanolamine via the Kennedy pathway. First, the cytosol-localized enzyme choline/ethanolamine kinase catalyzes the conversion of choline into phosphocholine. Second, choline-phosphate cytidylyltransferase, localized to the endoplasmic reticulum membrane, catalyzes the conversion of phosphocholine to CDP-choline. Last, choline/ethanolaminephosphotransferase catalyzes phosphatidylcholine biosynthesis from CDP-choline. It requires either magnesium or manganese ions as cofactors. Phosphatidylethanolamine is also synthesized from phosphatidylserine at the mitochondrial inner membrane by phosphatidylserine decarboxylase. Phosphatidylserine, itself, is synthesized using a base-exchange reaction with phosphatidylcholine. This reaction is catalyzed by phosphatidylserine synthase which is located in the endoplasmic reticulum membrane.

Proteins:
Ethanolamine-phosphate cytidylyltransferase (PCYT2, Q5EA75)

Metabolites:
Adenosine diphosphate; Adenosine triphosphate; Carbon dioxide; CDP-ethanolamine; Choline; Cytidine monophosphate; Cytidine triphosphate; DG(24:0/22:5(4Z,7Z,10Z,13Z,16Z)/0:0); Ethanolamine; Hydrogen Ion; L-Serine; O-Phosphoethanolamine; PC(24:0/22:5(4Z,7Z,10Z,13Z,16Z)); PE(24:0/22:5(4Z,7Z,10Z,13Z,16Z)); Phosphatidylcholine; PS(24:0/22:5(4Z,7Z,10Z,13Z,16Z)); Pyrophosphate

Reactions among these elements:
1. Ethanolamine + Adenosine triphosphate => O-Phosphoethanolamine + Adenosine diphosphate + Hydrogen Ion; catalysed by Choline/ethanolamine kinase
2. Cytidine triphosphate + O-Phosphoethanolamine => Pyrophosphate + CDP-ethanolamine; catalysed by Ethanolamine-phosphate cytidylyltransferase (PCYT2)
3. CDP-ethanolamine + DG(24:0/22:5(4Z,7Z,10Z,13Z,16Z)/0:0) => Cytidine monophosphate + PE(24:0/22:5(4Z,7Z,10Z,13Z,16Z)); catalysed by Choline/ethanolaminephosphotransferase
4. PC(24:0/22:5(4Z,7Z,10Z,13Z,16Z)) + L-Serine => Choline + PS(24:0/22:5(4Z,7Z,10Z,13Z,16Z)); catalysed by Phosphatidylserine synthase
5. PS(24:0/22:5(4Z,7Z,10Z,13Z,16Z)) => PE(24:0/22:5(4Z,7Z,10Z,13Z,16Z)) + Carbon dioxide; catalysed by Phosphatidylserine decarboxylase

References:
PMID 19393038, PMID 16305752, PMID 6859873